A KEGG organism pathway
Organism: Gordonia sp. SMJS1 (Prokaryotes > Bacteria > Actinomycetota > Gordonia)
The steps and any description are KEGG's general ones. This genome's genes are matched to them by orthology.
Only part of this genome's gene assignments is listed here.

Reactions
alpha-D-Ribose 1-methylphosphonate 5-triphosphate => alpha-D-Ribose 1-methylphosphonate 5-phosphate. alpha-D-Ribose 1-methylphosphonate 5-triphosphate + H2O <=> alpha-D-Ribose 1-methylphosphonate 5-phosphate + Diphosphate (R10186, EC 3.6.1.63). Catalysed by alpha-D-ribose 1-methylphosphonate 5-triphosphate diphosphatase: QAD21_13290.

The pathway described above: Phosphonate and phosphinate metabolism - Gordonia sp. SMJS1
KEGG pathway gos00440
Class: Metabolism > Metabolism of other amino acids

Natural products containing carbon-phosphorous bonds, so-called C-P compounds, are derivatives of phosphonate and phosphinate with substitution of alkyl group for hydrogen of phosphorus-hydrogen bonds. C-P compounds have been found in many organisms, but only protists and bacteria, mostly Actinobacteria, have biosynthetic capacity. A common reaction in the biosynthetic pathway is C-P bond forming reaction from phosphoenolpyruvate (PEP) to phosphonopyruvate (PnPy) catalyzed by PEP phosphomutase. 2-Aminoethylphosphonate (AEP) is the most abundant C-P compound in the natural world. AEP derivatives include phosphonoprotein, phosphonoglycan, and phosphonolipid. Other known C-P compounds are bioactive substances used in medicine (antibiotics) and agriculture (herbicide) such as fosfomycin, FR-33289, rhizocticin, and bialaphos.
